AGORA2 Escherichia coli KTE179: Purine synthesis
Organism: Escherichia coli KTE179
13 reactions and 14 genes.

- N6-(1,2-Dicarboxyethyl)-AMP ⇌ AMP + Fumarate in the cytosol. adenylsuccinate lyase (EC 4.3.2.2), encoded by (WKW_RS18255 or WP_000423737.1) or (WKW_RS18255 or WP_000423737.1).
- (S)-2-[5-Amino-1-(5-phospho-D-ribosyl)imidazole-4-carboxamido]succinate ⇌ 5-Amino-1-(5-Phospho-D-ribosyl)imidazole-4-carboxamide + Fumarate in the cytosol. adenylosuccinate lyase (EC 4.3.2.2), encoded by (WP_000423737.1 or WKW_RS18255) or (WP_000423737.1 or WKW_RS18255).
- 10-Formyltetrahydrofolate + 5-Amino-1-(5-Phospho-D-ribosyl)imidazole-4-carboxamide ⇌ 5-Formamido-1-(5-phospho-D-ribosyl)imidazole-4-carboxamide + 5,6,7,8-Tetrahydrofolate in the cytosol. Phosphoribosylaminoimidazolecarboxamide Formyltransferase (EC 2.1.2.3), encoded by 1169403.3.4349_12.peg.
- H2O + IMP ⇌ 5-Formamido-1-(5-phospho-D-ribosyl)imidazole-4-carboxamide in the cytosol. IMP Cyclohydrolase (EC 2.1.2.3, 3.5.4.10), encoded by 1169403.3.4349_12.peg.
- L-glutamine + H2O + 5-Phospho-alpha-D-ribose 1-diphosphate → L-glutamate + Diphosphate + 5-Phospho-beta-D-ribosylamine in the cytosol. Glutamine Phosphoribosyldiphosphate Amidotransferase (EC 2.4.2.14), encoded by 1169403.3.2459.peg.
- ATP + Glycine + 5-Phospho-beta-D-ribosylamine → ADP + N1-(5-Phospho-D-ribosyl)glycinamide + H+ + phosphate in the cytosol. phosphoribosylglycinamide synthetase (EC 6.3.4.13), encoded by 1169403.3.4348.peg.
- 10-Formyltetrahydrofolate + N1-(5-Phospho-D-ribosyl)glycinamide → N2-Formyl-N1-(5-phospho-D-ribosyl)glycinamide + H+ + 5,6,7,8-Tetrahydrofolate in the cytosol. phosphoribosylglycinamide formyltransferase, irreversible (EC 2.1.2.2), encoded by 1169403.3.2661_3.peg.
- ATP + N2-Formyl-N1-(5-phospho-D-ribosyl)glycinamide + L-glutamine + H2O → ADP + 2-(Formamido)-N1-(5-phospho-D-ribosyl)acetamidine + L-glutamate + H+ + phosphate in the cytosol. Phosphoribosylformylglycinamidine Synthase (EC 6.3.5.3), encoded by 1169403.3.2717_5_6.peg or 1169403.3.2717_5_6.peg.
- ATP + 2-(Formamido)-N1-(5-phospho-D-ribosyl)acetamidine → ADP + 5-amino-1-(5-phospho-D-ribosyl)imidazole + 2 H+ + phosphate in the cytosol. phosphoribosylaminoimidazole synthase (EC 6.3.3.1), encoded by 1169403.3.2660_8.peg.
- 5-amino-1-(5-phospho-D-ribosyl)imidazole + ATP + Bicarbonate → 5-amino-1-(5-phospho-D-ribosyl)imidazole-4-carboxylate + ADP + H+ + phosphate in the cytosol. Phosphoribosylaminoimidazole carboxylase (EC 4.1.1.21), encoded by 1169403.3.556_15.peg or 1169403.3.557_22.peg.
- 5-amino-1-(5-phospho-D-ribosyl)imidazole-4-carboxylate + L-aspartate + ATP → (S)-2-[5-Amino-1-(5-phospho-D-ribosyl)imidazole-4-carboxamido]succinate + ADP + H+ + phosphate in the cytosol. phosphoribosylaminoimidazolesuccinocarboxamide synthase (EC 6.3.2.6), encoded by 1169403.3.2649_10.peg.
- ATP + Formate + N1-(5-Phospho-D-ribosyl)glycinamide → ADP + N2-Formyl-N1-(5-phospho-D-ribosyl)glycinamide + H+ + phosphate in the cytosol. GAR transformylase-T (EC 2.1.2.-), encoded by WP_000173466.1 or WKW_RS15055.
- ATP + Inosine → ADP + H+ + IMP in the cytosol. Insosine Kinase (EC 2.7.1.73), encoded by WKW_RS21505.

Genes: WKW_RS18255, WP_000423737.1, 1169403.3.4349_12.peg, 1169403.3.556_15.peg, 1169403.3.557_22.peg, 1169403.3.2661_3.peg, WP_000173466.1, WKW_RS15055, 1169403.3.2459.peg, WKW_RS21505, 1169403.3.4348.peg, 1169403.3.2660_8.peg, 1169403.3.2649_10.peg, 1169403.3.2717_5_6.peg